Glutathione metabolism in Escherichia coli P0305260 10
Subsystem of AGORA2 Escherichia coli P0305260 10, a genome-scale metabolic model of Escherichia coli P0305260 10, version 2.01. It holds 8 reactions and 13 genes.

1. (5-Glutamyl)-peptide:amino-acid 5-glutamyltransferase (5GLUP5T1), EC 2.3.2.2
   L-3-Cyanoalanine + L-glutamate + H+ <-> gamma-Glutamyl-beta-cyanoalanine + H2O  (cytosol)
   Genes: ECP030526010_RS18610

2. (5-Glutamyl)-peptide:amino-acid 5-glutamyltransferase (5GLUP5T2), EC 2.3.2.2
   L-3-Cyanoalanine + L-glutamate + 2 H+ -> gamma-Glutamyl-3-aminopropiononitrile + CO2 + H2O  (cytosol)
   Genes: ECP030526010_RS18610

3. Alanyl Aminopeptidase (Cys-Gly) (AMPTASECG), EC 3.4.11.1, 3.4.11.2, 3.4.11.23, 3.4.13.-, 3.4.13.18
   L-cysteinylglycine + H2O -> L-cysteine + Glycine  (cytosol)
   Genes: ECP030526010_RS00790 or ECP030526010_RS23030 or ECP030526010_RS13135 or ECP030526010_RS04690 or ECP030526010_RS01475 or ECP030526010_RS10330 or ECP030526010_RS13840 or (ECP030526010_RS10330 or ECP030526010_RS23395)

4. Gamma-Glutamylcysteine Synthetase (GLUCYS), EC 6.3.2.2
   ATP + L-cysteine + L-glutamate -> ADP + gamma-L-Glutamyl-L-cysteine + H+ + phosphate  (cytosol)
   Genes: ECP030526010_RS14580

5. Glutathione Synthetase (GTHS), EC 6.3.2.3
   ATP + gamma-L-Glutamyl-L-cysteine + Glycine -> ADP + Reduced glutathione + H+ + phosphate  (cytosol)
   Genes: ECP030526010_RS16025

6. Glutathione Peroxidase (GTHP), EC 1.11.1.9
   2 Reduced glutathione + Hydrogen peroxide -> Oxidized glutathione + 2 H2O  (cytosol)
   Genes: ECP030526010_RS08785

7. glutathione disulfide reductase (GTHRD), EC 1.8.1.7
   2 Reduced glutathione + NADP+ <-> Oxidized glutathione + H+ + NADPH  (cytosol)
   Genes: ECP030526010_RS18885

8. Gamma-glutamyltransferase (GGTA), EC 2.3.2.2
   L-cysteinylglycine + L-glutamate -> Reduced glutathione + H2O  (cytosol)
   Genes: ECP030526010_RS18610